phosphatidylcholine acyl editing in Arabidopsis thaliana
Subsystem of ARA (lmarmiesse/TIMViz), a genome-scale metabolic model of Arabidopsis thaliana. It holds 4 reactions and 49 genes.

reaction | equation | compartment | EC | gene rule | PMID
RXN-7904 | CoA + ATP + Long-Chain-Fatty-Acids → diphosphate + AMP + Fatty-Acyl-CoA | cytosol | 6.2.1.3 | AAE15 or KCS1 or KCS2 or KCS20 or KCS9 or AAE3 or KCS4 or AAE16 or KCS11 or AAE13 or GQT-1997 or GQT-1914 or ACOS5 or LACS7 or LACS4 or AT4G11030 or LACS1 or LACS8 or LACS3 or LACS2 or LACS9 or LACS6 or AAE15 or KCS1 or KCS2 or KCS20 or KCS9 or AAE3 or KCS4 or AAE16 or KCS11 or AAE13 or GQT-1997 or GQT-1914 or ACOS5 or LACS7 or LACS4 or AT4G11030 or LACS1 or LACS8 or LACS3 or LACS2 or LACS9 or LACS6 | -
PHOSPHOLIPASE-A2-RXN | H2O + a phosphatidylcholine → H+ + 2-Lysophosphatidylcholines + Fatty-Acids | cytosol | 3.1.1.4 | PLA-I{beta]2 or DAD1 or PLA2-DELTA or PLA2-BETA or GQT-1138 or PLA2-ALPHA or PLA2-GAMMA or PLP1 or PLA-I{beta]2 or DAD1 or PLA2-DELTA or PLA2-BETA or GQT-1138 or PLA2-ALPHA or PLA2-GAMMA or PLP1 | -
2.3.1.23-RXN | CoA + a phosphatidylcholine → an acyl-CoA + 2-Lysophosphatidylcholines | cytosol | 2.3.1.23 | LPLAT2 or AT1G80950 or AT2G45670 or LPLAT1 | -
PHOSPHOLIPASE-A1-RXN | H2O + a phosphatidylcholine → H+ + 2-Acylglycero-Phosphocholines + Fatty-Acids | cytosol | 3.1.1.32 | AT4G19860 or AT2G42690 or DLAH or AT1G06250 or DSEL or AT2G31100 or GQT-771 or GQT-592 or AT1G51440 or AT2G30550 or PLA-I{gamma}1 or AT2G31690 or PLA-I{beta]2 or AT1G61850 or DGL or DAD1 or LCAT3 or AT4G19860 or AT2G42690 or DLAH or AT1G06250 or DSEL or AT2G31100 or GQT-771 or GQT-592 or AT1G51440 or AT2G30550 or PLA-I{gamma}1 or AT2G31690 or PLA-I{beta]2 or AT1G61850 or DGL or DAD1 or LCAT3 | -

Genes: AAE15, KCS1, KCS2, KCS20, KCS9, AAE3, KCS4, AAE16, KCS11, AAE13, GQT-1997, GQT-1914, ACOS5, LACS7, LACS4, AT4G11030, LACS1, LACS8, LACS3, LACS2, LACS9, LACS6, PLA-I{beta]2, DAD1, PLA2-DELTA, PLA2-BETA, GQT-1138, PLA2-ALPHA, PLA2-GAMMA, PLP1, LPLAT2, AT1G80950, AT2G45670, LPLAT1, AT4G19860, AT2G42690, DLAH, AT1G06250, DSEL, AT2G31100, GQT-771, GQT-592, AT1G51440, AT2G30550, PLA-I{gamma}1, AT2G31690, AT1G61850, DGL, LCAT3